salinosporamide A biosynthesis in an organism or community that the file does not name
Subsystem of L_lactis_3A (DriesClose/Validation-PaRMMoSaHN), a genome-scale metabolic model of an organism or community that the file does not name. It holds 12 reactions and 3 genes.

1. Adenosine:phosphate alpha-D-ribosyltransferase (rxn01138_c0), EC 2.4.2.1
   Phosphate + Adenosine <-> Adenine + Ribose 1-phosphate  (cytosol)
   Genes: EABAIN_05330

2. Deoxyadenosine:orthophosphate ribosyltransferase (rxn01859_c0), EC 2.4.2.1
   Phosphate + Deoxyadenosine <-> Adenine + deoxyribose-1-phosphate  (cytosol)
   Genes: EABAIN_05330

3. Deoxyguanosine:orthophosphate ribosyltransferase (rxn01446_c0), EC 2.4.2.2, 2.4.2.4
   Phosphate + Deoxyguanosine <-> Guanine + deoxyribose-1-phosphate  (cytosol)
   Genes: EABAIN_05330 or EABAIN_07435

4. guanosine:phosphate alpha-D-ribosyltransferase (rxn01548_c0), EC 2.4.2.1
   Phosphate + Guanosine <-> Ribose 1-phosphate + Guanine  (cytosol)
   Genes: EABAIN_05330

5. inosine:phosphate alpha-D-ribosyltransferase (rxn01358_c0), EC 2.4.2.1
   Phosphate + Inosine <-> Ribose 1-phosphate + HYXN  (cytosol)
   Genes: EABAIN_05330

6. Deoxyinosine:orthophosphate ribosyltransferase (rxn01985_c0), EC 2.4.2.2, 2.4.2.4
   Phosphate + Deoxyinosine <-> HYXN + deoxyribose-1-phosphate  (cytosol)
   Genes: EABAIN_05330 or EABAIN_07435

7. deoxyuridine:orthophosphate 2-deoxy-D-ribosyltransferase (rxn01799_c0), EC 2.4.2.2, 2.4.2.4
   Phosphate + Deoxyuridine <-> Uracil + deoxyribose-1-phosphate  (cytosol)
   Genes: EABAIN_05330 or EABAIN_07435

8. purine-nucleoside:phosphate ribosyltransferase (rxn01684_c0), EC 2.4.2.1
   Phosphate + Nebularine <-> Ribose 1-phosphate + Purine  (cytosol)
   Genes: EABAIN_05330

9. Chorismate pyruvatemutase (rxn01256_c0), EC 5.4.99.5
   Chorismate -> Prephenate  (cytosol)
   Genes: EABAIN_09510

10. N-Ribosylnicotinamide:orthophosphate ribosyltransferase (rxn01646_c0), EC 2.4.2.1
   Phosphate + N-Ribosylnicotinamide -> H+ + Ribose 1-phosphate + Nicotinamide  (cytosol)
   Genes: EABAIN_05330

11. Nicotinate D-ribonucleoside:orthophosphate ribosyltransferase (rxn01647_c0), EC 2.4.2.1
   Phosphate + Nicotinate D-ribonucleoside -> H+ + Ribose 1-phosphate + Niacin  (cytosol)
   Genes: EABAIN_05330

12. Xanthosine:orthophosphate ribosyltransferase (rxn01649_c0), EC 2.4.2.1
   Phosphate + Xanthosine -> Ribose 1-phosphate + XAN  (cytosol)
   Genes: EABAIN_05330